One subsystem of filtered-Reactions.tbl (DriesClose/Validation-PaRMMoSaHN), a genome-scale metabolic model of an organism or community that the file does not name: 11 reactions and 5 genes.

1. carbonate hydro-lyase (carbon-dioxide-forming), EC 4.2.1.1
   H+ + H2CO3 <-> H2O + CO2  (cytosol)
   KEGG R00132, R10092; MetaNetX MNXR100482

2. (S)-malate:NAD+ oxidoreductase (decarboxylating), EC 1.1.1.38
   NAD + L-Malate -> CO2 + Pyruvate + NADH  (cytosol)
   Genes: MAHDIM_05675
   KEGG R00214; MetaNetX MNXR101446

3. L-Alanine:2-oxoglutarate aminotransferase, EC 2.6.1.2
   2-Oxoglutarate + L-Alanine <-> Pyruvate + L-Glutamate  (cytosol)
   Genes: MAHDIM_01400
   KEGG R00258; MetaNetX MNXR95698

4. L-Aspartate:2-oxoglutarate aminotransferase, EC 2.6.1.1
   2-Oxoglutarate + L-Aspartate <-> L-Glutamate + Oxaloacetate  (cytosol)
   Genes: MAHDIM_00625 or MAHDIM_01400 or MAHDIM_10410
   KEGG R00355; MetaNetX MNXR96079

5. L-Phenylalanine:2-oxoglutarate aminotransferase, EC 2.6.1.1, 2.6.1.57, 2.6.1.27
   2-Oxoglutarate + L-Phenylalanine <-> L-Glutamate + Phenylpyruvate  (cytosol)
   Genes: MAHDIM_00625 or MAHDIM_01400 or MAHDIM_10410
   MetaNetX MNXR102631

6. L-Tyrosine:2-oxoglutarate aminotransferase, EC 2.6.1.1
   2-Oxoglutarate + L-Tyrosine <-> L-Glutamate + p-hydroxyphenylpyruvate  (cytosol)
   Genes: MAHDIM_00625 or MAHDIM_01400 or MAHDIM_10410
   KEGG R00734; MetaNetX MNXR105000

7. L-Cysteine:2-oxoglutarate aminotransferase, EC 2.6.1.1
   2-Oxoglutarate + L-Cysteine <-> L-Glutamate + Mercaptopyruvate  (cytosol)
   Genes: MAHDIM_00625 or MAHDIM_01400 or MAHDIM_10410
   KEGG R00895, R00896; MetaNetX MNXR96990

8. L-Cysteate:2-oxoglutarate aminotransferase, EC 2.6.1.1
   2-Oxoglutarate + L-Cysteate <-> L-Glutamate + 3-Sulfopyruvate  (cytosol)
   Genes: MAHDIM_00625 or MAHDIM_01400 or MAHDIM_10410
   KEGG R02433; MetaNetX MNXR95161

9. 3-Sulfino-L-alanine:2-oxoglutarate aminotransferase, EC 2.6.1.1
   2-Oxoglutarate + 3-Sulfinoalanine <-> L-Glutamate + 3-Sulfinopyruvate  (cytosol)
   Genes: MAHDIM_00625 or MAHDIM_01400 or MAHDIM_10410
   KEGG R02619; MetaNetX MNXR107620

10. L-erythro-4-Hydroxyglutamate:2-oxoglutarate aminotransferase, EC 2.6.1.1
   2-Oxoglutarate + (2S,4R)-2-amino-4-hydroxypentanedioate <-> L-Glutamate + (2R)-2-hydroxy-4-oxopentanedioate  (cytosol)
   Genes: MAHDIM_00625 or MAHDIM_01400 or MAHDIM_10410

11. oxaloacetate carboxy-lyase (pyruvate-forming), EC 1.1.1.38
   H+ + Oxaloacetate -> CO2 + Pyruvate  (cytosol)
   Genes: MAHDIM_03765
   KEGG R00217; MetaNetX MNXR102097

Subsystem: C4 photosynthetic carbon assimilation cycle, NAD-ME type